Glyoxylate and dicarboxylate metabolism in Escherichia fergusonii ECD227
Subsystem of AGORA2 Escherichia fergusonii ECD227, a genome-scale metabolic model of Escherichia fergusonii ECD227, version 2.01. It holds 8 reactions and 17 genes.

reaction | equation | compartment | EC | gene rule | PMID
Formate Dehydrogenase | Formate + NAD+ -> CO2 + NADH | cytosol | 1.2.1.2 | ECD227_RS13965 or (ECD227_RS13980 or ECD227_RS13975) or ECD227_RS13970 or (ECD227_RS03655 or ECD227_RS03650) or ECD227_RS03640 or ECD227_RS03645 or ECD227_RS03660 | -
Glyoxylate synthase, reversible | CoA + H+ + L-malate <-> Acetyl-CoA + glyoxylate + H2O | cytosol | 2.3.3.9 | 981367.3.3992_44.peg | -
glyoxalate carboligase | 2 glyoxylate + H+ -> 2-Hydroxy-3-oxopropanoate + CO2 | cytosol | 4.1.1.47 | ECD227_RS18230 | -
hydroxypyruvate isomerase | 3-hydroxypyruvate <-> 2-Hydroxy-3-oxopropanoate | cytosol | 5.3.1.22 | ECD227_RS18225 | -
tartronate semialdehyde reductase irreversible | 2-Hydroxy-3-oxopropanoate + H+ + NADH -> D-glycerate + NAD+ | cytosol | - | ECD227_RS18220 or ECD227_RS01515 | -
tartronate semialdehyde reductase, NADP | 2-Hydroxy-3-oxopropanoate + H+ + NADPH <-> D-glycerate + NADP+ | cytosol | 1.1.1.60 | ECD227_RS18220 or ECD227_RS01515 | -
Phosphoglycolate Phosphatase | 2-phosphonatoglycolate(3-) + H2O -> glycolate + phosphate | cytosol | 3.1.3.18 | ECD227_RS05980 | -
L(+)-tartrate dehydratase | L-tartrate -> H2O + Oxaloacetate | cytosol | 4.2.1.32 | ECD227_RS06550 or ECD227_RS06545 | -